Pathway: Butanoate metabolism - Escherichia coli O104:H4 2009EL-2050 (EAEC)
KEGG pathway esm00650
Organism: Escherichia coli O104:H4 2009EL-2050 (EAEC) (Prokaryotes > Bacteria > Enterobacteria > Escherichia)
Projected from a reference pathway through KEGG orthologs, so not all of it need apply to this organism.
Class: Metabolism > Carbohydrate metabolism

[GABA (gamma-Aminobutyrate) shunt (module M00027, complete in this genome)]
1. L-Glutamate => 4-Aminobutanoate. L-Glutamate <=> 4-Aminobutanoate + CO2 (R00261, EC 4.1.1.15). Catalysed by glutamate decarboxylase: O3M_01340, O3M_12995.
2. 4-Aminobutanoate <=> Succinate semialdehyde. 4-Aminobutanoate + 2-Oxoglutarate <=> Succinate semialdehyde + L-Glutamate (R01648, EC 2.6.1.19). Catalysed by 4-aminobutyrate aminotransferase: O3M_13795; 4-aminobutyrate aminotransferase / (S)-3-amino-2-methylpropionate transaminase / 5-aminovalerate transaminase: O3M_06285.
3. Succinate semialdehyde => Succinate. Succinate semialdehyde + NAD+ + H2O <=> Succinate + NADH + H+ (R00713, EC 1.2.1.16, 1.2.1.24). Catalysed by succinate-semialdehyde dehydrogenase / glutarate-semialdehyde dehydrogenase: gabD (O3M_06290); succinate-semialdehyde dehydrogenase: O3M_12815. Alternatively: Succinate semialdehyde + NADP+ + H2O <=> Succinate + NADPH + H+ (R00714, EC 1.2.1.16, 1.2.1.79). Catalysed by succinate-semialdehyde dehydrogenase / glutarate-semialdehyde dehydrogenase: gabD; succinate-semialdehyde dehydrogenase: O3M_12815.

[Further reactions]
  Acetyl-CoA <=> Acetoacetyl-CoA. 2 Acetyl-CoA <=> CoA + Acetoacetyl-CoA (R00238, EC 2.3.1.9). Catalysed by acetyl-CoA C-acetyltransferase: O3M_05335.
  Acetoacetyl-CoA <=> Acetoacetate. Acetoacetyl-CoA + Acetate <=> Acetoacetate + Acetyl-CoA (R01359, EC 2.8.3.8). Catalysed by acetate CoA-transferase: O3M_11730.
  Succinate <=> Fumarate. Quinone + Succinate <=> Hydroquinone + Fumarate (R02164, EC 1.3.5.1). Catalysed by succinate dehydrogenase flavoprotein subunit: sdhA (O3M_18005); succinate dehydrogenase iron-sulfur subunit: sdhB (O3M_18000); succinate dehydrogenase cytochrome b subunit: sdhC (O3M_18015); succinate dehydrogenase membrane anchor subunit: sdhD (O3M_18010); succinate dehydrogenase flavoprotein subunit: O3M_22765; succinate dehydrogenase iron-sulfur subunit: O3M_22770; succinate dehydrogenase subunit C: O3M_22775; succinate dehydrogenase subunit D: O3M_22780.
  (R)-Malate <=> Pyruvate. (R)-Malate + NAD+ <=> Pyruvate + CO2 + NADH + H+ (R00215, EC 1.1.1.83). Catalysed by tartrate dehydrogenase/decarboxylase / D-malate dehydrogenase: O3M_10920.
  Pyruvate => Acetyl-CoA. Acetyl-CoA + Formate <=> CoA + Pyruvate (R00212, EC 2.3.1.54). Catalysed by formate C-acetyltransferase: O3M_03410, O3M_16810.
  Pyruvate => (S)-2-Acetolactate. (S)-2-Acetolactate + CO2 <=> 2 Pyruvate (R00226, EC 2.2.1.6). Catalysed by acetolactate synthase I/II/III large subunit: O3M_00185, O3M_21065, O3M_24945; acetolactate synthase I/III small subunit: O3M_00190, ilvH (O3M_21060); acetolactate synthase II small subunit: ilvM (O3M_24940).
  Pyruvate => Acetyl-CoA. 2 Reduced ferredoxin + Acetyl-CoA + CO2 + 2 H+ <=> 2 Oxidized ferredoxin + Pyruvate + CoA (R01196, EC 1.2.7.1). Catalysed by pyruvate-ferredoxin/flavodoxin oxidoreductase: O3M_13560.
  Butanal => Butanoyl-CoA. Butanal + CoA + NAD+ <=> Butanoyl-CoA + NADH + H+ (R01172, EC 1.2.1.10). Catalysed by acetaldehyde dehydrogenase / alcohol dehydrogenase: O3M_14420; acetaldehyde dehydrogenase: O3M_19705.
  Butanoyl-CoA <=> Butanoic acid. Butanoyl-CoA + Acetate <=> Butanoic acid + Acetyl-CoA (R01179, EC 2.8.3.8). Catalysed by acetate CoA-transferase: O3M_11730.
  Crotonoyl-CoA <=> (S)-3-Hydroxybutanoyl-CoA. (S)-3-Hydroxybutanoyl-CoA <=> Crotonoyl-CoA + H2O (R03026, EC 4.2.1.17). Catalysed by enoyl-CoA hydratase: O3M_13480; 3-hydroxyacyl-CoA dehydrogenase / enoyl-CoA hydratase / 3-hydroxybutyryl-CoA epimerase: fadJ (O3M_07740); 3-hydroxyacyl-CoA dehydrogenase / enoyl-CoA hydratase / 3-hydroxybutyryl-CoA epimerase / enoyl-CoA isomerase: fadB (O3M_24555).
  (S)-3-Hydroxybutanoyl-CoA <=> Acetoacetyl-CoA. (S)-3-Hydroxybutanoyl-CoA + NAD+ <=> Acetoacetyl-CoA + NADH + H+ (R01975, EC 1.1.1.35). Catalysed by 3-hydroxyacyl-CoA dehydrogenase / enoyl-CoA hydratase / 3-hydroxybutyryl-CoA epimerase: fadJ; 3-hydroxyacyl-CoA dehydrogenase / enoyl-CoA hydratase / 3-hydroxybutyryl-CoA epimerase / enoyl-CoA isomerase: fadB.
  (S)-3-Hydroxybutanoyl-CoA <=> Acetoacetyl-CoA. (S)-3-Hydroxybutanoyl-CoA + NADP+ <=> Acetoacetyl-CoA + NADPH + H+ (R01976, EC 1.1.1.157). Catalysed by 3-hydroxybutyryl-CoA dehydrogenase: O3M_13470.
  (S)-3-Hydroxybutanoyl-CoA <=> (R)-3-Hydroxybutanoyl-CoA (R03276, EC 5.1.2.3). Catalysed by 3-hydroxyacyl-CoA dehydrogenase / enoyl-CoA hydratase / 3-hydroxybutyryl-CoA epimerase: fadJ; 3-hydroxyacyl-CoA dehydrogenase / enoyl-CoA hydratase / 3-hydroxybutyryl-CoA epimerase / enoyl-CoA isomerase: fadB.
  4-Hydroxybutanoic acid <=> Succinate semialdehyde. 4-Hydroxybutanoic acid + NAD+ <=> Succinate semialdehyde + NADH + H+ (R01644, EC 1.1.1.61). Catalysed by 4-hydroxybutyrate dehydrogenase / sulfolactaldehyde 3-reductase: O3M_24415.

[Compounds on the reference map, across all species]
Pyruvate; Acetyl-CoA; L-Glutamate; 2-Oxoglutarate; Succinate; Succinyl-CoA; Fumarate; Methanol; Butanoyl-CoA; Acetoacetate; Acetone; Succinate semialdehyde; Butanoic acid; Acetoacetyl-CoA; 4-Aminobutanoate; (S)-3-Hydroxy-3-methylglutaryl-CoA; (R)-Malate; Diacetyl; (R)-Acetoin; Crotonoyl-CoA; 4-Hydroxybutanoic acid; (R)-3-Hydroxybutanoate; (S)-3-Hydroxybutanoyl-CoA; Maleic acid; Butanal; (S)-Acetoin; Propan-2-ol; Vinylacetyl-CoA; Glutaconyl-1-CoA; Butanoylphosphate; 2-Hydroxyglutarate; (R,R)-Butane-2,3-diol; (S,S)-Butane-2,3-diol; 2-Hydroxyglutaryl-CoA; (R)-3-Hydroxybutanoyl-CoA; (R)-3-((R)-3-Hydroxybutanoyloxy)butanoate; (S)-2-Acetolactate; 1-Butanol; Poly-beta-hydroxybutyrate; 3-Butynoate; 3-Butyn-1-al; 3-Butyn-1-ol; 4-Hydroxybutyryl-CoA; Methyl acetate; meso-2,3-Butanediol; Propane; Butane

[Modules complete in this genome]
  GABA (gamma-Aminobutyrate) shunt (M00027)

[Related pathways]
  Glycolysis / Gluconeogenesis; Citrate cycle (TCA cycle); Alanine, aspartate and glutamate metabolism; Arginine and proline metabolism; Pyruvate metabolism; Vitamin B6 metabolism
